One subsystem of SRR9206004.asm1 (Gibbons-Lab/2021_microbiome_course_data), a genome-scale metabolic model of an organism or community that the file does not name: 6 reactions and 7 genes.
The model file names no subsystems; reactions are grouped by the subsystem or pathway that their identifiers have in BiGG, VMH, KEGG or MetaCyc, so a group may be only a fragment of its pathway.

reaction | equation | compartment | EC | gene rule | PMID
1,3-propanediol dehydrogenase | 3-Hydroxypropanal + H+ + Nicotinamide adenine dinucleotide - reduced <-> 1,3-Propanediol + Nicotinamide adenine dinucleotide | cytosol | 1.1.1.202 | k141_1_426 | -
Isobutyryl-CoA mutase | Butanoyl-CoA <-> Isobutyryl-CoA | cytosol | 5.4.99.13 | k141_21_328 | -
Inositol 2-dehydrogenase | Myo-Inositol + Nicotinamide adenine dinucleotide -> 2-Inosose + H+ + Nicotinamide adenine dinucleotide - reduced | cytosol | 1.1.1.18 | - | -
3-oxoacid CoA-transferase (Succinyl-CoA: acetoacetate) | Acetoacetate + Succinyl-CoA <-> Acetoacetyl-CoA + Succinate | cytosol | 2.8.3.5 | k141_7_76 | -
Fumarate reductase / succinate dehydrogenase (irreversible) (periplasmic, membrane potential dissipating) | 2 H+ [periplasm] + Menaquinone 8 [cytosol] + Succinate [cytosol] -> Fumarate [cytosol] + 2 H+ [cytosol] + Menaquinol 8 [cytosol] | several | - | k141_7_15 and k141_7_16 and k141_7_17 | -
Pyruvate,phosphate dikinase. | ATP + Phosphate + Pyruvate -> AMP + H+ + Phosphoenolpyruvate + Diphosphate | cytosol | 2.7.9.1 | k141_12_657 | -

Subsystem: Central Metabolism